Purine synthesis in Escherichia coli BCE006 MS 23
Subsystem of AGORA2 Escherichia coli BCE006 MS 23, a genome-scale metabolic model of Escherichia coli BCE006 MS 23, version 2.01. It holds 13 reactions and 15 genes.

- N6-(1,2-Dicarboxyethyl)-AMP ⇌ AMP + Fumarate in the cytosol. adenylsuccinate lyase (EC 4.3.2.2), encoded by (ECBCE006MS23_RS06510 or WP_000423743.1) or (ECBCE006MS23_RS06510 or WP_000423743.1).
- (S)-2-[5-Amino-1-(5-phospho-D-ribosyl)imidazole-4-carboxamido]succinate ⇌ 5-Amino-1-(5-Phospho-D-ribosyl)imidazole-4-carboxamide + Fumarate in the cytosol. adenylosuccinate lyase (EC 4.3.2.2), encoded by (ECBCE006MS23_RS06510 or WP_000423743.1) or (WP_000423743.1 or ECBCE006MS23_RS06510).
- 10-Formyltetrahydrofolate + 5-Amino-1-(5-Phospho-D-ribosyl)imidazole-4-carboxamide ⇌ 5-Formamido-1-(5-phospho-D-ribosyl)imidazole-4-carboxamide + 5,6,7,8-Tetrahydrofolate in the cytosol. Phosphoribosylaminoimidazolecarboxamide Formyltransferase (EC 2.1.2.3), encoded by 1125637.3.4411_12.peg.
- H2O + IMP ⇌ 5-Formamido-1-(5-phospho-D-ribosyl)imidazole-4-carboxamide in the cytosol. IMP Cyclohydrolase (EC 2.1.2.3, 3.5.4.10), encoded by 1125637.3.4411_12.peg.
- L-glutamine + H2O + 5-Phospho-alpha-D-ribose 1-diphosphate → L-glutamate + Diphosphate + 5-Phospho-beta-D-ribosylamine in the cytosol. Glutamine Phosphoribosyldiphosphate Amidotransferase (EC 2.4.2.14), encoded by 1125637.3.2522.peg.
- ATP + Glycine + 5-Phospho-beta-D-ribosylamine → ADP + N1-(5-Phospho-D-ribosyl)glycinamide + H+ + phosphate in the cytosol. phosphoribosylglycinamide synthetase (EC 6.3.4.13), encoded by 1125637.3.4410.peg.
- 10-Formyltetrahydrofolate + N1-(5-Phospho-D-ribosyl)glycinamide → N2-Formyl-N1-(5-phospho-D-ribosyl)glycinamide + H+ + 5,6,7,8-Tetrahydrofolate in the cytosol. phosphoribosylglycinamide formyltransferase, irreversible (EC 2.1.2.2), encoded by 1125637.3.2035_4.peg or 1125637.3.2691_3.peg.
- ATP + N2-Formyl-N1-(5-phospho-D-ribosyl)glycinamide + L-glutamine + H2O → ADP + 2-(Formamido)-N1-(5-phospho-D-ribosyl)acetamidine + L-glutamate + H+ + phosphate in the cytosol. Phosphoribosylformylglycinamidine Synthase (EC 6.3.5.3), encoded by 1125637.3.2756_5_6.peg or 1125637.3.2756_5_6.peg.
- ATP + 2-(Formamido)-N1-(5-phospho-D-ribosyl)acetamidine → ADP + 5-amino-1-(5-phospho-D-ribosyl)imidazole + 2 H+ + phosphate in the cytosol. phosphoribosylaminoimidazole synthase (EC 6.3.3.1), encoded by 1125637.3.2690_8.peg.
- 5-amino-1-(5-phospho-D-ribosyl)imidazole + ATP + Bicarbonate → 5-amino-1-(5-phospho-D-ribosyl)imidazole-4-carboxylate + ADP + H+ + phosphate in the cytosol. Phosphoribosylaminoimidazole carboxylase (EC 4.1.1.21), encoded by 1125637.3.554_9.peg or 1125637.3.555_22.peg.
- 5-amino-1-(5-phospho-D-ribosyl)imidazole-4-carboxylate + L-aspartate + ATP → (S)-2-[5-Amino-1-(5-phospho-D-ribosyl)imidazole-4-carboxamido]succinate + ADP + H+ + phosphate in the cytosol. phosphoribosylaminoimidazolesuccinocarboxamide synthase (EC 6.3.2.6), encoded by 1125637.3.2664_10.peg.
- ATP + Formate + N1-(5-Phospho-D-ribosyl)glycinamide → ADP + N2-Formyl-N1-(5-phospho-D-ribosyl)glycinamide + H+ + phosphate in the cytosol. GAR transformylase-T (EC 2.1.2.-), encoded by WP_000173449.1 or ECBCE006MS23_RS10525.
- ATP + Inosine → ADP + H+ + IMP in the cytosol. Insosine Kinase (EC 2.7.1.73), encoded by ECBCE006MS23_RS02570.

Genes: ECBCE006MS23_RS06510, WP_000423743.1, 1125637.3.4411_12.peg, 1125637.3.554_9.peg, 1125637.3.555_22.peg, 1125637.3.2035_4.peg, 1125637.3.2691_3.peg, WP_000173449.1, ECBCE006MS23_RS10525, 1125637.3.2522.peg, ECBCE006MS23_RS02570, 1125637.3.4410.peg, 1125637.3.2690_8.peg, 1125637.3.2664_10.peg, 1125637.3.2756_5_6.peg